One subsystem of BL7 (wtscott31/megasphaera-mjr8396c-gem), a genome-scale metabolic model of an organism or community that the file does not name: 11 reactions and 9 genes.

reaction | equation | compartment | EC | gene rule | PMID
D-glucuronate aldose-ketose-isomerase | Glucuronate <=> D-Fructuronate | cytosol | 5.3.1.12 | APHX01000098_1_5 | -
D-glucuronate aldose-ketose-isomerase | beta-D-Glucuronic acid <=> D-Fructuronate | cytosol | 5.3.1.12 | APHX01000098_1_5 | -
D-altronate hydro-lyase (2-dehydro-3-deoxy-D-gluconate-forming) | D-Altronate => H2O + 2-keto-3-deoxygluconate | cytosol | 4.2.1.7 | APHX01000098_1_3 | -
ATP:2-dehydro-3-deoxy-D-gluconate 6-phosphotransferase | ATP + 2-keto-3-deoxygluconate => H+ + ADP + 2-Keto-3-deoxy-6-phosphogluconate | cytosol | 2.7.1.178, 2.7.1.45 | APHX01000078_1_9 or APHX01000140_1_2 or APHX01000147_1_1 | -
2-dehydro-3-deoxy-D-gluconate-6-phosphate D-glyceraldehyde-3-phosphate-lyase | 2-Keto-3-deoxy-6-phosphogluconate <=> Pyruvate + Glyceraldehyde3-phosphate | cytosol | 4.1.2.55, 4.1.2.14 | - | -
2-dehydro-3-deoxy-D-galactonate-6-phosphate D-glyceraldehyde-3-phosphate-lyase (pyruvate-forming) | 2-Dehydro-3-deoxy-D-galactonate 6-phosphate <=> Pyruvate + Glyceraldehyde3-phosphate | cytosol | 4.1.2.55, 4.1.2.14 | - | -
D-4-Hydroxy-2-oxoglutarate glyoxylate-lyase | (2R)-2-hydroxy-4-oxopentanedioate <=> Pyruvate + Glyoxalate | cytosol | 4.1.1.112 | APHX01000032_1_10 or APHX01000042_1_20 or APHX01000048_1_1 | -
ATP:2-dehydro-3-deoxy-D-gluconate 6-phosphotransferase | ATP + 2-keto-3-deoxygluconate => H+ + ADP + 2-Dehydro-3-deoxy-D-galactonate 6-phosphate | cytosol | 2.7.1.178, 2.7.1.45 | APHX01000078_1_9 or APHX01000140_1_2 or APHX01000147_1_1 | -
D-Galacturonate aldose-ketose-isomerase | D-Galacturonate <=> D-Tagaturonate | cytosol | 5.3.1.12 | APHX01000098_1_5 | -
D-Altronate:NAD+ 3-oxidoreductase | NAD + D-Altronate <=> H+ + NADH + D-Tagaturonate | cytosol | 1.1.1.58 | APHX01000098_1_4 | -
D-Galacturonate aldose-ketose-isomerase | galacturonate <=> D-Tagaturonate | cytosol | 5.3.1.12 | APHX01000098_1_5 | -

Genes: APHX01000098_1_5, APHX01000098_1_3, APHX01000078_1_9, APHX01000140_1_2, APHX01000147_1_1, APHX01000098_1_4, APHX01000032_1_10, APHX01000042_1_20, APHX01000048_1_1

Subsystem: D-galacturonate degradation I